Reactions with no subsystem in Streptococcus thermophilus (strain ATCC BAA-250 / LMG 18311) (part 2 of 4)
Subsystem of Path2Models BMID000000141855, a genome-scale metabolic model of Streptococcus thermophilus (strain ATCC BAA-250 / LMG 18311). It holds 458 reactions and 232 genes.

- 3 H(+) + 5'-deoxyadenosine + formate + L-methionine zwitterion + 4-amino-2-methyl-5-phosphonatomethylpyrimidine(2-) + carbon monoxide <=> S-adenosyl-L-methionine + 5-amino-1-(5-phosphonato-D-ribosyl)imidazol-3-ium in the intracellular. MNXR57577_i (EC 4.1.99.17), no gene assigned.
- S-adenosyl-L-homocysteine + a methylated ribosomal protein L11 <=> S-adenosyl-L-methionine + a non-methylated ribosomal protein L11 in the intracellular. MNXR24277_i, encoded by MetaCyc_GI6K_188_MONOMER.
- H(+) + S-adenosyl-L-homocysteine + a phospholipid cyclopropane fatty acid <=> a phospholipid olefinic fatty acid + S-adenosyl-L-methionine in the intracellular. S-Adenosyl-L-methionine:unsaturated-phospholipid methyltransferase (cyclizing) (EC 2.1.1.79), encoded by MetaCyc_GI6K_179_MONOMER. KEGG R03411.
- 5'-deoxy-5'-fluoroadenosine + L-methionine zwitterion <=> S-adenosyl-L-methionine + fluoride in the intracellular. S-adenosyl-L-methionine:fluoride adenosyltransferase (EC 2.5.1.63), no gene assigned. KEGG R09637.
- 2 5'-deoxyadenosine + 2 L-methionine zwitterion + a [lipoyl-carrier protein] N6-lipoyl-L-lysine <=> 2 S-adenosyl-L-methionine + a [lipoyl-carrier protein] N6-octanoyl-L-lysine + 2 hydrogen sulfide in the intracellular. MNXR63990_i (EC 2.8.1.8), no gene assigned.
- ATP + octanoate + lipoylprotein <=> diphosphate(3-) + AMP + a [lipoyl-carrier protein] N6-octanoyl-L-lysine in the intracellular. MNXR63877_i, encoded by MetaCyc_GI6K_1008_MONOMER.
- H(+) + diphosphate(3-) + GTP <=> H(+) + guanosine 3'-diphosphate 5'-triphosphate + H2O in the intracellular. MNXR63945_i (EC 3.1.7.2), encoded by MetaCyc_GI6K_196_MONOMER.
- 2'-deoxyribonucleoside triphosphate + DNA <=> diphosphate(3-) + DNA in the intracellular. Deoxynucleoside triphosphate:DNA deoxynucleotidyltransferase (EC 2.7.7.31, 2.7.7.49, 2.7.7.7), encoded by MetaCyc_GI6K_751_MONOMER or MetaCyc_GI6K_1547_MONOMER or MetaCyc_GI6K_1704_MONOMER or MetaCyc_GI6K_2_MONOMER or MetaCyc_GI6K_98_MONOMER or MetaCyc_GI6K_536_MONOMER or MetaCyc_GI6K_1149_MONOMER or MetaCyc_GI6K_1174_MONOMER or MetaCyc_GI6K_1603_MONOMER. KEGG R00379.
- DNA + NAD(+) + (deoxynucleotides)(m) <=> AMP + beta-nicotinamide D-ribonucleotide + (deoxynucleotides)(m) in the intracellular. MNXR61938_i (EC 6.5.1.2), encoded by MetaCyc_GI6K_1500_MONOMER.
- H2O + DNA <=> a 5'-phospho terminated DNA + a 3'-hydroxy terminated DNA in the intracellular. MNXR61647_i (EC 3.1.21.7), encoded by MetaCyc_GI6K_745_MONOMER or MetaCyc_GI6K_1745_MONOMER.
- DNA + 2,6-diamino-5-formamido-4-hydroxypyrimidine <=> a DNA containing ring-opened 7-methylguanine + H2O in the intracellular. MNXR36914_i (EC 3.2.2.23), encoded by MetaCyc_GI6K_665_MONOMER.
- H2O + a RNA-DNA hybrid <=> DNA + a nucleoside monophosphate in the intracellular. MNXR61655_i (EC 3.1.26.4), encoded by MetaCyc_GI6K_900_MONOMER or MetaCyc_GI6K_1708_MONOMER.
- a tRNA precursor with a 5' extension and a short 3' extension <=> a tRNA precursor with a 5' extension + a nucleoside monophosphate in the intracellular. MNXR38001_i (EC 3.1.13.5), no gene assigned.
- ribonucleoside diphosphate + a tRNA precursor with a 5' extension <=> a tRNA precursor with a 5' extension and a short 3' extension + phosphate in the intracellular. MNXR37999_i (EC 2.7.7.56), no gene assigned.
- a polycistronic tRNA precursor <=> a tRNA precursor with a 5' extension and a short 3' extension + a polycistronic tRNA precursor in the intracellular. MNXR24313_i (EC 3.1.26.12), no gene assigned.
- a tRNA precursor with a 5' extension and a long 3' trailer <=> a tRNA precursor with a 5' extension and a short 3' extension + a nucleoside monophosphate in the intracellular. MNXR37998_i (EC 3.1.13.1), encoded by MetaCyc_GI6K_118_MONOMER.
- a tRNA precursor with a 5' extension and a short 3' extension <=> a single-stranded RNA + a tRNA precursor with a short 3' extension in the intracellular. MNXR19665_i (EC 3.1.26.5), encoded by MetaCyc_GI6K_1760_MONOMER.
- RNase III mRNA processing substrate <=> RNase III processing product mRNA + 2 a single-stranded RNA in the intracellular. MNXR19663_i (EC 3.1.26.3), encoded by MetaCyc_GI6K_1267_MONOMER.
- a tRNA precursor with a 5' extension <=> a single-stranded RNA + an uncharged tRNA in the intracellular. MNXR24308_i (EC 3.1.26.5), encoded by MetaCyc_GI6K_1760_MONOMER.
- a tRNA precursor with a short 3' extension <=> an uncharged tRNA + a nucleoside monophosphate in the intracellular. MNXR38002_i (EC 3.1.13.5), no gene assigned.
- ribonucleoside diphosphate + an uncharged tRNA <=> a tRNA precursor with a short 3' extension + phosphate in the intracellular. MNXR38000_i (EC 2.7.7.56), no gene assigned.
- a tRNA precursor with a 5' extension and a long 3' trailer <=> a tRNA precursor with a 5' extension + a nucleoside monophosphate in the intracellular. MNXR37944_i (EC 3.1.13.1), encoded by MetaCyc_GI6K_670_MONOMER.
- H2O + a nucleoside monophosphate <=> ribonucleoside + phosphate in the intracellular. 5'-ribonucleotide phosphohydrolase (EC 3.1.3.31, 3.1.3.5), encoded by MetaCyc_GI6K_979_MONOMER. KEGG R07297.
- H2O + single-stranded DNA <=> a single-stranded oligodeoxyribonucleotide + a nucleoside monophosphate in the intracellular. MNXR61637_i (EC 3.1.11.6), encoded by MetaCyc_GI6K_1191_MONOMER or MetaCyc_GI6K_1192_MONOMER.
- a polycistronic tRNA precursor <=> a polycistronic tRNA precursor + a tRNA precursor with a 5' extension and a long 3' trailer in the intracellular. MNXR24306_i (EC 3.1.26.12), no gene assigned.
- ATP + a tRNA precursor + 2 CTP(3-) <=> 3 diphosphate(3-) + a tRNA containing a 3' CCA end in the intracellular. MNXR24844_i (EC 2.7.7.72), encoded by MetaCyc_GI6K_475_MONOMER.
- H(+) + H2O + 8-oxo-dGTP <=> 2 H(+) + diphosphate(3-) + 8-oxo-dGMP in the intracellular. 8-oxo-dGTP diphosphohydrolase (EC 3.6.1.55), encoded by MetaCyc_GI6K_1120_MONOMER. KEGG R09832.
- H(+) + a 1,2-diacylglycerol-3-phosphate + CTP(3-) <=> diphosphate(3-) + a CDP-2,3,4-saturated-diacylglycerol in the intracellular. MNXR63932_i (EC 2.7.7.41), encoded by MetaCyc_GI6K_249_MONOMER.
- diphosphate(3-) + RNA <=> RNA + ribonucleoside triphosphate in the intracellular. MNXR14612_i (EC 2.7.7.48, 2.7.7.6), encoded by MetaCyc_GI6K_184_MONOMER or MetaCyc_GI6K_1385_MONOMER or MetaCyc_GI6K_1816_MONOMER or MetaCyc_GI6K_1817_MONOMER or MetaCyc_GI6K_1856_MONOMER.
- RNA + ribonucleoside diphosphate <=> RNA + phosphate in the intracellular. MNXR17217_i (EC 2.7.7.56, 2.7.7.8), encoded by MetaCyc_GI6K_118_MONOMER.
- H(+) + ATP + ribonucleoside diphosphate <=> ribonucleoside triphosphate + ADP in the intracellular. ATP:nucleoside-diphosphate phosphotransferase (EC 2.7.4.6), encoded by MetaCyc_GI6K_912_MONOMER. KEGG R00331.
- thioredoxin + ribonucleoside triphosphate <=> thioredoxin disulfide + H2O + 2'-deoxyribonucleoside triphosphate in the intracellular. 2'-Deoxyribonucleoside triphosphate:oxydized-thioredoxin 2'-oxidoreductase (EC 1.17.4.2), encoded by MetaCyc_GI6K_1908_MONOMER. KEGG R04315.
- thioredoxin <=> thioredoxin disulfide + 2 e(-) in the intracellular. MNXR64198_i, no gene assigned.
- thioredoxin + ribonucleoside diphosphate <=> thioredoxin disulfide + H2O + 2'-deoxyribonucleoside diphosphate in the intracellular. 2'-Deoxyribonucleoside diphosphate:oxidized-thioredoxin 2'-oxidoreductase (EC 1.17.4.1), encoded by MetaCyc_GI6K_1242_MONOMER or MetaCyc_GI6K_1243_MONOMER. KEGG R04294.
- H(+) + 2 phosphate <=> diphosphate(3-) + H2O in the intracellular. diphosphate phosphohydrolase (EC 3.6.1.1), encoded by MetaCyc_GI6K_427_MONOMER. KEGG R00004.
- H(+) + an apo glycine-cleavage complex H protein + lipoate + ATP <=> diphosphate(3-) + AMP + a [glycine-cleavage complex H protein] N6-lipoyl-L-lysine in the intracellular. MNXR24114_i (EC 2.7.7.63), encoded by MetaCyc_GI6K_1008_MONOMER.
- glycine + a [glycine-cleavage complex H protein] N6-lipoyl-L-lysine <=> a [glycine-cleavage complex H protein] N6-aminomethyldihydrolipoyl-L-lysine + CO(2) in the intracellular. MNXR20389_i (EC 1.4.4.2), no gene assigned.
- H(+) + a butyryl-[acp] + malonyl-CoA <=> CoA + CO(2) + a 3-oxo-hexanoyl-[acp] in the intracellular. MNXR63792_i (EC 2.3.1.41), encoded by MetaCyc_GI6K_437_MONOMER or MetaCyc_GI6K_442_MONOMER.
- CO(2) + a 3-oxo-hexanoyl-[acp] + holo-[acyl-carrier protein] <=> a butyryl-[acp] + a malonyl-[acp] in the intracellular. MNXR37880_i (EC 2.3.1.41), encoded by MetaCyc_GI6K_437_MONOMER or MetaCyc_GI6K_442_MONOMER.
- H(+) + NADH(2-) + a crotonyl-[acp] <=> a butyryl-[acp] + NAD(+) in the intracellular. MNXR23948_i (EC 1.3.1.9), no gene assigned.
- H(+) + NADH(2-) + a trans-octadec-2-enoyl-[acp] <=> a stearoyl-[acp] + NAD(+) in the intracellular. MNXR23934_i (EC 1.3.1.9), no gene assigned.
- H2O + a stearoyl-[acp] <=> H(+) + stearate + holo-[acyl-carrier protein] in the intracellular. MNXR63775_i (EC 3.1.2.14), no gene assigned.
- a cis-delta7-C26:1-[acp] + a malonyl-[acp] <=> a cis-delta9-3-oxo-C28:1-[acp] + CO(2) + holo-[acyl-carrier protein] in the intracellular. MNXR64033_i (EC 2.3.1.41), encoded by MetaCyc_GI6K_437_MONOMER or MetaCyc_GI6K_442_MONOMER.
- petroselinate + holo-[acyl-carrier protein] <=> a petroselinoyl-[acp] + H2O in the intracellular. MNXR37889_i (EC 3.1.2.14), no gene assigned.
- a 3-oxo-petroslinoyl-[acp] + CO(2) + holo-[acyl-carrier protein] <=> a Δ4-hexadecenoyl-[acp] + a malonyl-[acp] in the intracellular. MNXR37790_i, no gene assigned.
- a 3-oxo-pimelyl-[acp] methyl ester + CO(2) + holo-[acyl-carrier protein] <=> a glutaryl-[acp] methyl ester + a malonyl-[acp] in the intracellular. MNXR37413_i (EC 2.3.1.41), encoded by MetaCyc_GI6K_437_MONOMER or MetaCyc_GI6K_442_MONOMER.
- a cis-delta15-C34:1-[acp] + a malonyl-[acp] <=> a cis-delta17-3-oxo-C36:1-[acp] + CO(2) + holo-[acyl-carrier protein] in the intracellular. MNXR64084_i (EC 2.3.1.41), encoded by MetaCyc_GI6K_437_MONOMER or MetaCyc_GI6K_442_MONOMER.
- a cis-delta17-C36:1-[acp] + a malonyl-[acp] <=> a cis-delta19-3-oxo-C38:1-[acp] + CO(2) + holo-[acyl-carrier protein] in the intracellular. MNXR64009_i (EC 2.3.1.41), encoded by MetaCyc_GI6K_437_MONOMER or MetaCyc_GI6K_442_MONOMER.
- a cis-delta11-3-oxo-C30:1-[acp] + CO(2) + holo-[acyl-carrier protein] <=> a cis-delta9-C28:1-[acp] + a malonyl-[acp] in the intracellular. MNXR64020_i (EC 2.3.1.41), encoded by MetaCyc_GI6K_437_MONOMER or MetaCyc_GI6K_442_MONOMER.
- a 3-oxo-glutaryl-[acp] methyl ester + CoA + CO(2) <=> a malonyl-[acp] + malonyl-CoA methyl ester in the intracellular. MNXR62388_i (EC 2.3.1.180), no gene assigned.
- a cis-delta5-C24:1-[acp] + a malonyl-[acp] <=> a cis-delta7-3-oxo-C26:1-[acp] + CO(2) + holo-[acyl-carrier protein] in the intracellular. MNXR64045_i (EC 2.3.1.41), encoded by MetaCyc_GI6K_437_MONOMER or MetaCyc_GI6K_442_MONOMER.
- CO(2) + a 3-oxo-palmitoyl-[acp] + holo-[acyl-carrier protein] <=> a myristoyl-[acp] + a malonyl-[acp] in the intracellular. MNXR37885_i (EC 2.3.1.41), no gene assigned.
- H(+) + a myristoyl-[acp] + malonyl-CoA <=> CoA + CO(2) + a 3-oxo-palmitoyl-[acp] in the intracellular. MNXR63797_i (EC 2.3.1.41), encoded by MetaCyc_GI6K_437_MONOMER or MetaCyc_GI6K_442_MONOMER.
- a cis-delta11-C30:1-[acp] + a malonyl-[acp] <=> a cis-delta13-3-oxo-C32:1-[acp] + CO(2) + holo-[acyl-carrier protein] in the intracellular. MNXR64034_i (EC 2.3.1.41), encoded by MetaCyc_GI6K_437_MONOMER or MetaCyc_GI6K_442_MONOMER.
- a cis-delta13-C32:1-[acp] + a malonyl-[acp] <=> a cis-delta15-3-oxo-C34:1-[acp] + CO(2) + holo-[acyl-carrier protein] in the intracellular. MNXR64047_i (EC 2.3.1.41), encoded by MetaCyc_GI6K_437_MONOMER or MetaCyc_GI6K_442_MONOMER.
- a cis-docos-3-enoyl-[acp] + a malonyl-[acp] <=> a cis-delta5-3-oxo-C24:1-[acp] + CO(2) + holo-[acyl-carrier protein] in the intracellular. MNXR64038_i (EC 2.3.1.41), encoded by MetaCyc_GI6K_437_MONOMER or MetaCyc_GI6K_442_MONOMER.
- CO(2) + an acetoacetyl-[acp] + holo-[acyl-carrier protein] <=> acetyl-[acyl-carrier protein] + a malonyl-[acp] in the intracellular. MNXR47463_i (EC 2.3.1.41), no gene assigned.
- H(+) + holo-[acyl-carrier protein] + malonyl-CoA <=> CoA + a malonyl-[acp] in the intracellular. MNXR62017_i (EC 2.3.1.39), encoded by MetaCyc_GI6K_440_MONOMER.
- H2O + acyl-[acyl-carrier protein] <=> fatty acid anion + holo-[acyl-carrier protein] in the intracellular. MNXR63417_i (EC 3.1.2.14), encoded by MetaCyc_GI6K_1209_MONOMER.
- H(+) + fatty acid anion + phosphate <=> acyl monophosphate + H2O in the intracellular. Acyl phosphate phosphohydrolase (EC 3.6.1.7), encoded by MetaCyc_GI6K_296_MONOMER. KEGG R00539.
- H2O + acyl-CoA <=> H(+) + CoA + fatty acid anion in the intracellular. Acyl-CoA hydrolase (EC 3.1.2.18, 3.1.2.19, 3.1.2.20), encoded by MetaCyc_GI6K_275_MONOMER or MetaCyc_GI6K_276_MONOMER. KEGG R00383.
- H2O + monocarboxylic acid amide <=> H(+) + NH4(+) + fatty acid anion in the intracellular. Monocarboxylic acid amide amidohydrolase (EC 3.5.1.4), encoded by MetaCyc_GI6K_970_MONOMER or MetaCyc_GI6K_973_MONOMER. KEGG R03909.
- H2O + an N-acylated aliphatic-L-amino acid <=> fatty acid anion + an aliphatic L-amino acid in the intracellular. MNXR61872_i (EC 3.5.1.14), encoded by MetaCyc_GI6K_178_MONOMER or MetaCyc_GI6K_596_MONOMER or MetaCyc_GI6K_1787_MONOMER.
- H2O + 4-aminoimidazole <=> 2 H(+) + NH4(+) + 4-imidazolone in the intracellular. MNXR37249_i (EC 3.5.4.8), no gene assigned.
- H(+) + H2O + 4-imidazolone <=> N-formimidoylglycine zwitterion in the intracellular. MNXR37275_i (EC 3.5.2.-), no gene assigned.
- H2O + dioxygen + a D-amino acid <=> NH4(+) + hydrogen peroxide + a 2-oxocarboxylate in the intracellular. D-Amino-acid:oxygen oxidoreductase (deaminating) (EC 1.4.3.2, 1.4.3.3), encoded by MetaCyc_GI6K_1219_MONOMER. KEGG R01340.
- H(+) + NH4(+) <=> NH4(+) in the intracellular. MNXR24226_i, no gene assigned.
- 2 H(+) + H2O + dioxygen + 4-Imidazolone-5-propanoate <=> NH4(+) + formate + 4-oxoglutaramate in the intracellular. MNXR63351_i, no gene assigned.
- ADP + an N10-formyl-tetrahydrofolate + phosphate <=> a tetrahydrofolate-glutamate + ATP + formate in the intracellular. MNXR22734_i (EC 6.3.4.3), encoded by MetaCyc_GI6K_809_MONOMER.
- H(+) + formate <=> CO(2) + H2 in the intracellular. R09094, no gene assigned. KEGG R09094.
- H(+) + a hexanoyl-[acp] + malonyl-CoA <=> CoA + CO(2) + a 3-oxo-octanoyl-[acp] in the intracellular. MNXR63793_i (EC 2.3.1.41), encoded by MetaCyc_GI6K_437_MONOMER or MetaCyc_GI6K_442_MONOMER.
- H(+) + pyruvate + a [pyruvate dehydrogenase E2 protein] N6-lipoyl-L-lysine <=> CO(2) + a [pyruvate dehydrogenase E2 protein] N6-S-acetyldihydrolipoyl-L-lysine in the intracellular. MNXR24112_i (EC 1.2.4.1), no gene assigned.
- Thiamine diphosphate + a [pyruvate dehydrogenase E2 protein] N6-S-acetyldihydrolipoyl-L-lysine <=> a [pyruvate dehydrogenase E2 protein] N6-lipoyl-L-lysine + 2-Hydroxyethyl-ThPP in the intracellular. MNXR62612_i, no gene assigned.
- pyruvate + 2-Hydroxyethyl-ThPP <=> H(+) + 2-acetyllactate + Thiamine diphosphate in the intracellular. 2-Acetolactate pyruvate-lyase (carboxylating) (EC 2.2.1.6), encoded by stu0923 or stu1872 or stu1873. KEGG R03050, R04672.
- (S)-3-methyl-2-oxovalerate + an [apo BCAA dehydrogenase E2 protein] N6-lipoyl-L-lysine <=> [lipoamide acyltransferase] N6-S-[2-methylbutanoyl]dihydrolipoyl-L-lysine + CO(2) in the intracellular. MNXR20554_i (EC 1.2.4.4), encoded by MetaCyc_GI6K_1040_MONOMER.
- 2-methylbutanoyl-CoA + an [apo BCAA dehydrogenase E2 protein] N6-dihydrolipoyl-L-lysine <=> [lipoamide acyltransferase] N6-S-[2-methylbutanoyl]dihydrolipoyl-L-lysine + CoA in the intracellular. MNXR37192_i (EC 2.3.1.168), no gene assigned.
- H(+) + a 2(R)-hydroperoxy fatty acid <=> CO(2) + H2O + fatty aldehyde in the intracellular. MNXR63219_i, no gene assigned.
- H(+) + 3-methyl-2-oxobutanoate <=> CO(2) + isobutyraldehyde in the intracellular. MNXR22886_i (EC 4.1.1.72), encoded by MetaCyc_GI6K_1822_MONOMER.
- H(+) + NADH(2-) + isobutyraldehyde <=> isobutanol + NAD(+) in the intracellular. MNXR22890_i (EC 1.1.1.1), encoded by MetaCyc_GI6K_887_MONOMER or MetaCyc_GI6K_888_MONOMER or MetaCyc_GI6K_889_MONOMER or MetaCyc_GI6K_940_MONOMER.
- 2 H(+) + NADH(2-) + urate <=> 9H-xanthine + H2O + NAD(+) in the intracellular. MNXR26379_i (EC 1.17.1.4), no gene assigned.
- H(+) + NADH(2-) + oxalatosuccinate(3-) <=> D-threo-isocitrate(3-) + NAD(+) in the intracellular. MNXR5767_i (EC 1.1.1.-, 1.1.1.41), encoded by MetaCyc_GI6K_1238_MONOMER.
- H2O + cis-aconitate(3-) <=> D-threo-isocitrate(3-) in the intracellular. MNXR444_i (EC 4.2.1.3), encoded by MetaCyc_GI6K_1240_MONOMER.
- citrate <=> D-threo-isocitrate(3-) in the intracellular. RXN-14047, encoded by MetaCyc_GI6K_1240_MONOMER.
- H(+) + NADH(2-) + acetyl-CoA(4-) + acetaldehyde <=> CoA + acetoin + NAD(+) in the intracellular. acetyl-CoA:acetoin O-acetyltransferase (EC 2.3.1.190), encoded by MetaCyc_GI6K_1039_MONOMER or MetaCyc_GI6K_1041_MONOMER or MetaCyc_GI6K_1042_MONOMER. KEGG R09524.
- H(+) + NADH(2-) + a trans hexadecenoyl-[acp] <=> a palmitoyl-[acp] + NAD(+) in the intracellular. MNXR23954_i (EC 1.3.1.9), no gene assigned.
- H2O + a palmitoyl-[acp] <=> H(+) + palmitate + holo-[acyl-carrier protein] in the intracellular. MNXR37887_i (EC 3.1.2.14), no gene assigned.
- H2O + an oleoyl-[acp] <=> oleate + holo-[acyl-carrier protein] in the intracellular. MNXR36854_i (EC 3.1.2.14), no gene assigned.
- 1-palmitoyl-sn-glycerol 3-phosphate + a palmitoyl-[acp] <=> dipalmitoyl phosphatidate + holo-[acyl-carrier protein] in the intracellular. MNXR38007_i (EC 2.3.1.51), no gene assigned.
- H(+) + NADH(2-) + a trans tetradec-2-enoyl-[acp] <=> a myristoyl-[acp] + NAD(+) in the intracellular. MNXR23953_i (EC 1.3.1.9), no gene assigned.
- H(+) + NADH(2-) + a trans dodec-2-enoyl-[acp] <=> a dodecanoyl-[acp] + NAD(+) in the intracellular. MNXR23952_i (EC 1.3.1.9), no gene assigned.
- H(+) + NADH(2-) + a trans-Δ2-decenoyl-[acp] <=> a decanoyl-[acp] + NAD(+) in the intracellular. MNXR23951_i (EC 1.3.1.9), no gene assigned.
- H(+) + NADH(2-) + a trans oct-2-enoyl-[acp] <=> an octanoyl-[acp] + NAD(+) in the intracellular. MNXR23950_i (EC 1.3.1.9), no gene assigned.
- H2O + fluoroacetaldehyde + NAD(+) <=> 2 H(+) + NADH(2-) + fluoroacetate in the intracellular. fluoroacetaldehyde:NAD+ oxidoreductase (EC 1.2.1.69), no gene assigned. KEGG R07156.
- NADH(2-) + H2O <=> (6S)-6beta-hydroxy-1,4,5,6-tetrahydronicotinamide adenine dinucleotide in the intracellular. MNXR22348_i, no gene assigned.
- NADH(2-) + H2O <=> (6R)-6beta-hydroxy-1,4,5,6-tetrahydronicotinamide adenine dinucleotide in the intracellular. MNXR22349_i, no gene assigned.
- H(+) + NADH(2-) + a trans hex-2-enoyl-[acp] <=> a hexanoyl-[acp] + NAD(+) in the intracellular. MNXR23949_i (EC 1.3.1.9), no gene assigned.
- H(+) + NADH(2-) + 3-methylthiopropanal <=> 3-methylthiopropanol + NAD(+) in the intracellular. MNXR22914_i (EC 1.1.1.1), encoded by MetaCyc_GI6K_887_MONOMER or MetaCyc_GI6K_888_MONOMER or MetaCyc_GI6K_889_MONOMER or MetaCyc_GI6K_940_MONOMER.
- H(+) + NADH(2-) + ketone <=> a secondary alcohol + NAD(+) in the intracellular. Secondary_alcohol:NAD+ oxidoreductase (EC 1.1.1.1, 1.1.1.-), encoded by MetaCyc_GI6K_887_MONOMER or MetaCyc_GI6K_888_MONOMER or MetaCyc_GI6K_889_MONOMER or MetaCyc_GI6K_940_MONOMER. KEGG R00624.
- H(+) + NADH(2-) + 3-methoxy-4-hydroxyphenylglycolaldehyde <=> 3-methoxy-4-hydroxyphenylglycol + NAD(+) in the intracellular. MNXR21100_i (EC 1.1.1.1), encoded by MetaCyc_GI6K_887_MONOMER or MetaCyc_GI6K_888_MONOMER or MetaCyc_GI6K_889_MONOMER or MetaCyc_GI6K_940_MONOMER.
- phytol + NAD(+) <=> phytenal: C20H38O + NADH(2-) + H(+) in the intracellular. RXN66-478, encoded by MetaCyc_GI6K_887_MONOMER or MetaCyc_GI6K_888_MONOMER or MetaCyc_GI6K_889_MONOMER or MetaCyc_GI6K_940_MONOMER.
- H(+) + NADH(2-) + 3-methylbutanal <=> isoamylol + NAD(+) in the intracellular. 3-Methylbutanol:NAD(P) oxidoreductase (EC 1.1.1.1, 1.1.1.265), encoded by MetaCyc_GI6K_887_MONOMER or MetaCyc_GI6K_888_MONOMER or MetaCyc_GI6K_889_MONOMER or MetaCyc_GI6K_940_MONOMER. KEGG R05685.
- H(+) + NADH(2-) + 3-indoleglycolaldehyde <=> NAD(+) + indole-3-glycol in the intracellular. MNXR22689_i (EC 1.1.1.1), encoded by MetaCyc_GI6K_887_MONOMER or MetaCyc_GI6K_888_MONOMER or MetaCyc_GI6K_889_MONOMER or MetaCyc_GI6K_940_MONOMER.
- H(+) + NADH(2-) + 2-methylbutanal <=> 2-methylbutan-1-ol + NAD(+) in the intracellular. MNXR22908_i (EC 1.1.1.1), encoded by MetaCyc_GI6K_887_MONOMER or MetaCyc_GI6K_888_MONOMER or MetaCyc_GI6K_889_MONOMER or MetaCyc_GI6K_940_MONOMER.
- H(+) + NADH(2-) + (5-hydroxyindol-3-yl)acetaldehyde <=> NAD(+) + 5-hydroxytryptophol in the intracellular. MNXR21032_i (EC 1.1.1.1), encoded by MetaCyc_GI6K_887_MONOMER or MetaCyc_GI6K_888_MONOMER or MetaCyc_GI6K_889_MONOMER or MetaCyc_GI6K_940_MONOMER.
- H(+) + NADH(2-) + an [apo BCAA dehydrogenase E2 protein] N6-lipoyl-L-lysine <=> an [apo BCAA dehydrogenase E2 protein] N6-dihydrolipoyl-L-lysine + NAD(+) in the intracellular. MNXR22918_i (EC 1.8.1.4), no gene assigned.
- CoA + (S)-3-methyl-2-oxovalerate + NAD(+) <=> NADH(2-) + CO(2) + 2-methylbutanoyl-CoA in the intracellular. (S)-3-methyl-2-oxopentanoate:NAD+ 2-oxidoreductase (CoA-methylbutanoylating) (EC 1.2.1.-, 1.2.1.25), encoded by MetaCyc_GI6K_1041_MONOMER. KEGG R03171.
- an oxidized electron-transfer flavoprotein + 2-methylbutanoyl-CoA <=> a reduced electron-transfer flavoprotein + 2-methylbut-2-enoyl-CoA in the intracellular. MNXR36760_i (EC 1.3.8.5), no gene assigned.
- H2O + 2-methylbut-2-enoyl-CoA <=> 2-methyl-3-hydroxybutyryl-CoA in the intracellular. MNXR64201_i (EC 4.2.1.17), encoded by MetaCyc_GI6K_435_MONOMER.
- H(+) + NADH(2-) + 2-methylacetoacetyl-CoA(4-) <=> 2-methyl-3-hydroxybutyryl-CoA + NAD(+) in the intracellular. MNXR61443_i (EC 1.1.1.178), encoded by MetaCyc_GI6K_441_MONOMER.
- 2 H(+) + L-2-amino-3-oxobutanoate <=> ammonioacetone + CO(2) in the intracellular. R03758 (EC 1.1.1.103), no gene assigned. KEGG R03758.
- H2O + GTP <=> H(+) + formate + 7,8-dihydroneopterin 3'-triphosphate(4-) in the intracellular. GTP 7,8-8,9-dihydrolase (EC 3.5.4.16), encoded by MetaCyc_GI6K_1490_MONOMER. KEGG R00424.
- H2O + formyl-isoglutamine <=> formate + L-isoglutamine in the intracellular. MNXR22864_i, no gene assigned.
- H(+) + N(2)-formyl-N(1)-(5-phospho-D-ribosyl)glycinamide(2-) + ADP + phosphate <=> ATP + formate + N(1)-(5-phospho-D-ribosyl)glycinamide(1-) in the intracellular. glycinamide ribonucleotide transformylase (EC 2.1.2.-), encoded by MetaCyc_GI6K_63_MONOMER. KEGG R06974.
- H2O + formyl-L-methionyl peptide <=> H(+) + formate + methionyl peptide in the intracellular. Formyl-L-methionyl peptide amidohydrolase (EC 3.5.1.88), encoded by MetaCyc_GI6K_202_MONOMER or MetaCyc_GI6K_481_MONOMER. KEGG R05635.
- a tetrahydrofolate-glutamate + ATP + L-glutamate <=> a tetrahydrofolate-glutamate + ADP + phosphate in the intracellular. MNXR37108_i (EC 6.3.2.17), encoded by MetaCyc_GI6K_460_MONOMER or MetaCyc_GI6K_1492_MONOMER.
- N-acetylmuramoyl-L-alanyl-D-isoglutaminyl-N-(β-D-asparatyl)-L-lysyl-D-alanine-diphosphoundecaprenyl-N-acetylglucosamine + NH4(+) <=> N-acetylmuramoyl-L-alanyl-D-isoglutaminyl-N-(β-D-asparaginyl)-L-lysyl-D-alanine-diphosphoundecaprenyl-N-acetylglucosamine + H2O in the intracellular. MNXR21402_i, no gene assigned.
- H(+) + a peptidoglycan dimer (tetrapeptide) + Undecaprenyl diphosphate <=> 2 N-acetylmuramoyl-L-alanyl-D-isoglutaminyl-N-(β-D-asparaginyl)-L-lysyl-D-alanine-diphosphoundecaprenyl-N-acetylglucosamine in the intracellular. MNXR62355_i (EC 2.4.1.129), no gene assigned.
- H(+) + N-acetylmuramoyl-L-alanyl-D-glutamyl-L-lysyl-D-alanine-diphosphoundecaprenyl-N-acetylglucosamine + NH4(+) <=> H(+) + N-acetylmuramoyl-L-alanyl-D-isoglutaminyl-L-lysyl-D-alanyl-diphosphoundecaprenyl-N-acetylglucosamine + H2O in the intracellular. MNXR21404_i, no gene assigned.
- H(+) + N-acetylmuramoyl-L-alanyl-D-isoglutaminyl-N-(β-D-asparatyl)-L-lysyl-D-alanine-diphosphoundecaprenyl-N-acetylglucosamine + ADP + phosphate <=> N-acetylmuramoyl-L-alanyl-D-isoglutaminyl-L-lysyl-D-alanyl-diphosphoundecaprenyl-N-acetylglucosamine + ATP + D-aspartate(1-) in the intracellular. MNXR21403_i (EC 6.3.1.12), no gene assigned.
- H(+) + H2O + undecaprenyldiphospho-N-acetyl-(N-acetylglucosaminyl)muramoyl-L-alanyl-D-isoglutaminyl-L-lysyl-D-alanyl-D-alanine <=> H(+) + undecaprenyldiphosphonato-N-acetyl-(N-acetylglucosaminyl)muramoyl-L-alanyl-gamma-D-glutamyl-L-lysyl-D-alanyl-D-alanine + NH4(+) in the intracellular. MNXR21398_i, no gene assigned.
- pyrazinecarboxamide + H2O <=> pyrazine-2-carboxylate + NH4(+) in the intracellular. MNXR57681_i (EC 3.5.1.-, 3.5.1.19), encoded by MetaCyc_GI6K_1581_MONOMER.
- undecaprenyldiphosphonato-N-acetyl-(N-acetylglucosaminyl)muramoyl-L-alanyl-gamma-D-glutamyl-L-lysyl-D-alanyl-D-alanine + peptidoglycan <=> peptidoglycan + Undecaprenyl diphosphate in the intracellular. MNXR61525_i (EC 2.4.1.129), encoded by MetaCyc_GI6K_263_MONOMER.
- a peptidoglycan dimer (meso-diaminopimelate containing) + 2 H2O <=> a peptidoglycan with D,D cross-links (meso-diaminopimelate containing) + 2 D-alanine zwitterion + Undecaprenyl diphosphate in the intracellular. MNXR62348_i (EC 3.4.16.4), encoded by MetaCyc_GI6K_149_MONOMER.
- 4 H2O + 2 a peptidoglycan dimer (mycobacteria) <=> H(+) + a peptidoglycan with D,D cross-links (mycobacteria) + 4 D-alanine zwitterion + ω, mono-trans,octa-cis-decaprenyl diphosphate in the intracellular. MNXR21182_i, no gene assigned.
- H(+) + ω, mono-trans,octa-cis-decaprenyl diphosphate + a peptidoglycan dimer (mycobacteria) <=> 2 N-acetylglucosamine--N-acetylmuramyl-(pentapeptide) pyrophosphoryl-decaprenol in the intracellular. MNXR21372_i (EC 2.4.1.-), no gene assigned.
- H(+) + N-acetylglucosamine--N-acetylmuramyl-(pentapeptide) pyrophosphoryl-decaprenol + UDP <=> N-acetylmuramoyl-pentapeptide-diphospho-decaprenol + UDP-N-acetyl-alpha-D-glucosamine(2-) in the intracellular. MNXR62270_i (EC 2.4.1.227), encoded by MetaCyc_GI6K_764_MONOMER.
- UDP-N-acetylmuramoyl-L-alanyl-D-glutamyl-6-carboxy-L-lysyl-D-alanyl-D-alanine + trans,octacis-decaprenyl phosphate <=> N-acetylmuramoyl-pentapeptide-diphospho-decaprenol + UMP(2-) in the intracellular. MNXR62269_i (EC 2.7.8.-), encoded by MetaCyc_GI6K_1645_MONOMER.
- H(+) + 2 H(+) + UMP(2-) + 2 phosphate <=> UTP (3-) + 2 H2O in the intracellular. MNXR14429_i (EC 3.1.3.2, 3.6.1.29, 3.6.1.5), no gene assigned.
- H2O + an oxidized flavodoxin + dUTP(3-) <=> UTP (3-) + a reduced flavodoxin in the intracellular. MNXR24364_i, no gene assigned.
- H2O + dCTP(3-) + an oxidized flavodoxin <=> a reduced flavodoxin + CTP(3-) in the intracellular. MNXR24363_i, no gene assigned.
- H2O + dATP + an oxidized flavodoxin <=> ATP + a reduced flavodoxin in the intracellular. MNXR24365_i, no gene assigned.
- H2O + dGTP(3-) + an oxidized flavodoxin <=> a reduced flavodoxin + GTP in the intracellular. MNXR24366_i, no gene assigned.
- S-adenosyl-L-methionine + a reduced flavodoxin + a [formate C acetyltransferase]-glycine <=> a [formate C acetyltransferase]-glycin -2-yl radical + a flavodoxin semiquinone + 5'-deoxyadenosine + L-methionine zwitterion in the intracellular. MNXR49917_i (EC 1.97.1.4), encoded by MetaCyc_GI6K_1587_MONOMER.
- H2O + a protein with N-terminal methionine <=> L-methionine zwitterion + a peptide in the intracellular. MNXR61744_i (EC 3.4.11.18), encoded by MetaCyc_GI6K_1503_MONOMER.
- H2O + protein polypeptide chain <=> a peptide + dipeptide in the intracellular. MNXR61754_i (EC 3.4.14.11), encoded by MetaCyc_GI6K_1618_MONOMER.
- H2O + tripeptide <=> an L-amino acid + dipeptide in the intracellular. MNXR61746_i (EC 3.4.11.4), encoded by MetaCyc_GI6K_1116_MONOMER.
- an L-amino acid + L-aspartate(1-) <=> a dipetide with aspartate at N-terminal + H2O in the intracellular. MNXR36924_i (EC 3.4.13.21), encoded by MetaCyc_GI6K_674_MONOMER or MetaCyc_GI6K_1105_MONOMER.
- H2O + protein polypeptide chain <=> an L-amino acid + a peptide in the intracellular. MNXR61741_i (EC 3.4.11.-, 3.4.11.13, 3.4.11.22, 3.4.11.23), encoded by MetaCyc_GI6K_99_MONOMER or MetaCyc_GI6K_1685_MONOMER.
- H2O + a peptide <=> an L-amino acid + a peptide in the intracellular. MNXR61739_i (EC 3.4.11.1, 3.4.11.14, 3.4.11.16, 3.4.11.9, 3.4.16.5, 3.4.17.1, 3.4.17.18, 3.4.17.19), encoded by MetaCyc_GI6K_99_MONOMER or MetaCyc_GI6K_1685_MONOMER.
- a cleaved type IV prepillin + a peptide <=> a type IV prepillin in the intracellular. MNXR61801_i (EC 3.4.23.43), encoded by MetaCyc_GI6K_754_MONOMER.
- oligopeptide <=> a peptide in the intracellular. MNXR61783_i (EC 3.4.21.83, 3.4.24.16, 3.4.24.70), encoded by MetaCyc_GI6K_500_MONOMER or MetaCyc_GI6K_715_MONOMER or MetaCyc_GI6K_1594_MONOMER or MetaCyc_GI6K_1958_MONOMER.